Folate Metabolism in an organism or community that the file does not name
Subsystem of lane122s000606_bin.3.o (franciscozorrilla/soil_auxo), a genome-scale metabolic model of an organism or community that the file does not name. It holds 8 reactions and 7 genes.
The model file names no subsystems; reactions are grouped by the subsystem or pathway that their identifiers have in BiGG, VMH, KEGG or MetaCyc, so a group may be only a fragment of its pathway.

- Glycolaldehyde + H2O + Nicotinamide adenine dinucleotide => Glycolate + 2 H+ + Nicotinamide adenine dinucleotide - reduced in the cytosol. Glycolaldehyde dehydrogenase (EC 1.2.1.21), encoded by k141_623928_flag_1_multi_1_0000_len_1692_2.
- Glycine + Nicotinamide adenine dinucleotide + 5,6,7,8-Tetrahydrofolate => CO2 + 5,10-Methylenetetrahydrofolate + Nicotinamide adenine dinucleotide - reduced + Ammonium in the cytosol. Glycine Cleavage System (EC 1.4.4.2, 1.8.1.4, 2.1.2.10), encoded by k141_566172_flag_1_multi_3_0000_len_3353_2 and k141_566172_flag_1_multi_3_0000_len_3353_3.
- 5,10-Methylenetetrahydrofolate + Nicotinamide adenine dinucleotide phosphate <=> 5,10-Methenyltetrahydrofolate + Nicotinamide adenine dinucleotide phosphate - reduced in the cytosol. Methylenetetrahydrofolate dehydrogenase (NADP) (EC 1.5.1.5), encoded by k141_54459_flag_1_multi_2_0000_len_4031_2.
- H2O + 5,10-Methenyltetrahydrofolate <=> 10-Formyltetrahydrofolate + H+ in the cytosol. Methenyltetrahydrofolate cyclohydrolase (EC 1.5.1.15, 3.5.4.9), encoded by k141_54459_flag_1_multi_2_0000_len_4031_2.
- H2O + 5,10-Methenyltetrahydrofolate => 5-Formyltetrahydrofolate + H+ in the cytosol. Tetrahydrofolate aminomethyltransferase (EC 2.1.2.10), encoded by k141_280349_flag_1_multi_2_0000_len_1693_2.
- 2 H+ + 5,10-Methylenetetrahydrofolate + Nicotinamide adenine dinucleotide - reduced => 5-Methyltetrahydrofolate + Nicotinamide adenine dinucleotide in the cytosol. 5,10-methylenetetrahydrofolate reductase (NADH) (EC 1.5.1.20), encoded by k141_132179_flag_1_multi_3_0000_len_6996_6.
- 2 Amino 4 hydroxy 6 hydroxymethyl 7 8 dihydropteridine + ATP => 2 Amino 4 hydroxy 6 hydroxymethyl 7 8 dihydropteridine diphosphate + AMP + H+ in the cytosol. 2-amino-4-hydroxy-6-hydroxymethyldihydropteridine diphosphokinase, encoded by k141_253365_flag_1_multi_2_0000_len_5625_3.
- 2 Amino 4 hydroxy 6 hydroxymethyl 7 8 dihydropteridine diphosphate + 4-Aminobenzoate => Dihydropteroate + Diphosphate in the cytosol. Dihydropteroate synthase (EC 2.5.1.15), no gene assigned.

Genes: k141_623928_flag_1_multi_1_0000_len_1692_2, k141_566172_flag_1_multi_3_0000_len_3353_2, k141_566172_flag_1_multi_3_0000_len_3353_3, k141_253365_flag_1_multi_2_0000_len_5625_3, k141_54459_flag_1_multi_2_0000_len_4031_2, k141_132179_flag_1_multi_3_0000_len_6996_6, k141_280349_flag_1_multi_2_0000_len_1693_2